De Novo Triacylglycerol Biosynthesis TG(20:4(5Z,8Z,11Z,14Z)/15:0/22:5(4Z,7Z,10Z,13Z,16Z)) (PW158701)

Organism: Bos taurus
Category: Metabolic
Propagated by homology from PW025607

Summary
A triglyceride (TG, triacylglycerol, TAG, or triacylglyceride) is an ester derived from glycerol and three fatty acids. Triglycerides are the main constituents of body fat in humans and other animals, as well as vegetable fat. They are also present in the blood to enable the bidirectional transference of adipose fat and blood glucose from the liver, and are a major component of human skin oils. (Wikipedia) De novo biosynthesis of triglycerides is also known as the phosphatidic acid pathway, and it is mainly associated with the liver and adipose tissue. All membrane-localized enzymes are coloured dark green in the image. First, dihydroxyacetone phosphate (or glycerone phosphate) from glycolysis is used by the cytosolic enzyme glycerol-3-phosphate dehydrogenase [NAD(+)] to synthesize sn-glycerol 3-phosphate. Second, the mitochondrial outer membrane enzyme glycerol-3-phosphate acyltransferase esterifies an acyl-group to the sn-1 position of sn-glycerol 3-phosphate to form 1-acyl-sn-glycerol 3-phosphate (lysophosphatidic acid or LPA). The next three steps are localized to the endoplasmic reticulum membrane. The enzyme 1-acyl-sn-glycerol-3-phosphate acyltransferase converts LPA into phosphatidic acid (1,2-diacyl-sn-glycerol 3-phosphate) by esterifying an acyl-group to the sn-2 position of the glycerol backbone. Next, magnesium-dependent phosphatidate phosphatase catalyzes the conversion of phosphatidic acid into diacylglycerol. Last, the enzyme diacylglycerol O-acyltransferase synthesizes triacylglycerol from diacylglycerol and a fatty acyl-CoA.

Reactions among these elements
1. Dihydroxyacetone phosphate + NADH => Glycerol 3-phosphate + NAD; enzyme: Glycerol-3-phosphate dehydrogenase [NAD(+)], cytoplasmic (GPD1)
2. Arachidonyl-CoA + Glycerol 3-phosphate => Coenzyme A + LysoPA(20:4(5Z,8Z,11Z,14Z)/0:0); enzyme: Glycerol-3-phosphate acyltransferase (GNPAT)
3. LysoPA(20:4(5Z,8Z,11Z,14Z)/0:0) + Pentadecanoyl-CoA => Coenzyme A + PA(20:4(5Z,8Z,11Z,14Z)/15:0); enzyme: 1-Acyl-sn-glycerol-3-phosphate acyltransferase
4. PA(20:4(5Z,8Z,11Z,14Z)/15:0) + Water => DG(20:4(5Z,8Z,11Z,14Z)/15:0/0:0) + Phosphate; enzyme: Phosphatidate phosphatase
5. DG(20:4(5Z,8Z,11Z,14Z)/15:0/0:0) + Osbondoyl-CoA => TG(20:4(5Z,8Z,11Z,14Z)/15:0/22:5(4Z,7Z,10Z,13Z,16Z)) + Coenzyme A; enzyme: Diacylglycerol O-acyltransferase

Proteins
Glycerol-3-phosphate dehydrogenase [NAD(+)], cytoplasmic (GPD1, Q5EA88)

Metabolites
Arachidonyl-CoA; Coenzyme A; DG(20:4(5Z,8Z,11Z,14Z)/15:0/0:0); Dihydroxyacetone phosphate; Glycerol 3-phosphate; Hydrogen Ion; LysoPA(20:4(5Z,8Z,11Z,14Z)/0:0); NAD; NADH; Osbondoyl-CoA; PA(20:4(5Z,8Z,11Z,14Z)/15:0); Pentadecanoyl-CoA; Phosphate; TG(20:4(5Z,8Z,11Z,14Z)/15:0/22:5(4Z,7Z,10Z,13Z,16Z)); Water